1919250.0 (lanl/friendlyNets): Arginine and proline metabolism
Organism: Truepera sp. bin119
22 reactions and 42 genes.
The model file names no subsystems; reactions are grouped by the subsystem or pathway that their identifiers have in BiGG, VMH, KEGG or MetaCyc, so a group may be only a fragment of its pathway.

1. Creatinine iminohydrolase (rxn02090_c0), EC 3.5.4.1, 3.5.4.21
   Creatinine + H2O + H+ ⇌ NH3 + N-Methylhydantoin  (cytosol)
   Genes: MCY4354791.1

2. N-Methylimidazolidine-2,4-dione amidohydrolase (ATP-hydrolysing) (rxn02281_c0), EC 3.5.2.14
   2 H2O + ATP + N-Methylhydantoin → N-Carbamoylsarcosine + ADP + Phosphate + 2 H+  (cytosol)
   Genes: MCY4353501.1 or MCY4354321.1 or MCY4354674.1 or MCY4355140.1 or MCY4354304.1 or MCY4354113.1 or MCY4353275.1 or MCY4354673.1 or MCY4354299.1 or MCY4354926.1 or MCY4353757.1 or MCY4354306.1 or MCY4354298.1 or MCY4353274.1 or MCY4354114.1 or MCY4354303.1 or MCY4354305.1 or MCY4354672.1 or MCY4354322.1 or MCY4355141.1 or MCY4355285.1

3. 4-Guanidinobutanamide amidohydrolase (rxn02275_c0), EC 3.5.1.4
   4-Guanidinobutanamide + H2O → 4-Guanidinobutanoate + NH3  (cytosol)
   Genes: MCY4353206.1

4. N2-Acetyl-L-ornithine amidohydrolase (rxn00469_c0), EC 3.5.1.14, 3.5.1.16
   H2O + N-Acetylornithine ⇌ Acetate + Ornithine  (cytosol)
   Genes: MCY4355581.1 or MCY4353854.1 or MCY4353775.1 or MCY4353511.1 or MCY4355710.1

5. N-acetyl-L-citrulline amidohydrolase (rxn15972_c0), EC 3.5.1.16
   N-Acetyl-L-citrulline + H2O ⇌ Acetate + Citrulline  (cytosol)
   Genes: MCY4353511.1 or MCY4355710.1 or MCY4353775.1 or MCY4355581.1 or MCY4353854.1

6. N2-Acetyl-L-ornithine:L-glutamate N-acetyltransferase (rxn01636_c0), EC 2.3.1.35
   N-Acetylornithine + L-Glutamate ⇌ Ornithine + N-Acetyl-L-glutamate  (cytosol)
   Genes: MCY4353963.1

7. L-ornithine ammonia-lyase (cyclizing; L-proline-forming) (rxn00471_c0), EC 4.3.1.12
   Ornithine → NH3 + L-Proline  (cytosol)
   Genes: MCY4354353.1 or MCY4355588.1

8. Proline dehydrogenase (rxn09188_c0), EC 1.5.99.8
   FAD + L-Proline ⇌ 1-Pyrroline-5-carboxylate + FADH2  (cytosol)
   Genes: MCY4353642.1

9. L-Proline:NADP+ 5-oxidoreductase (rxn00931_c0), EC 1.5.1.2
   NADP + L-Proline ⇌ NADPH + 2 H+ + 1-Pyrroline-5-carboxylate  (cytosol)
   Genes: MCY4353189.1

10. L-Proline:NAD+ 5-oxidoreductase (rxn00929_c0), EC 1.5.1.2
   NAD + L-Proline ⇌ NADH + 2 H+ + 1-Pyrroline-5-carboxylate  (cytosol)
   Genes: MCY4353189.1

11. Carbamoyl-phosphate:L-ornithine carbamoyltransferase (rxn01019_c0), EC 2.1.3.3
   Ornithine + Carbamoylphosphate → Phosphate + H+ + Citrulline  (cytosol)
   Genes: MCY4353965.1

12. ATP:N-acetyl-L-glutamate 5-phosphotransferase (rxn01917_c0), EC 2.7.2.8
   ATP + N-Acetyl-L-glutamate ⇌ n-acetylglutamyl-phosphate + ADP  (cytosol)
   Genes: MCY4355795.1

13. N-acetyl-L-glutamate-5-semialdehyde:NADP+ 5-oxidoreductase (phosphrylating) (rxn02465_c0), EC 1.2.1.38
   NADPH + H+ + n-acetylglutamyl-phosphate → 2-Acetamido-5-oxopentanoate + NADP + Phosphate  (cytosol)
   Genes: MCY4353964.1

14. N-Carbamoylputrescine amidohydrolase (rxn00853_c0), EC 3.5.1.53
   N-Carbamoylputrescine + H2O + 2 H+ → CO2 + NH3 + Putrescine  (cytosol)
   Genes: MCY4353206.1

15. 4-Aminobutyraldehyde:NAD+ oxidoreductase (rxn01459_c0), EC 1.2.1.3
   4-Aminobutanal + H2O + NADP → GABA + NADPH + 2 H+  (cytosol)
   Genes: MCY4354199.1

16. 4-aminobutanal:NAD+ 1-oxidoreductase (rxn01851_c0), EC 1.2.1.-, 1.2.1.19, 1.2.1.3
   H2O + NAD + 4-Aminobutanal → NADH + 2 H+ + GABA  (cytosol)
   Genes: MCY4354199.1

17. ATP:L-glutamate 5-phosphotransferase (rxn00179_c0), EC 2.7.2.11
   L-Glutamate + ATP → L-Glutamyl 5-phosphate + ADP  (cytosol)
   Genes: MCY4355656.1

18. L-glutamate-5-semialdehyde:NADP+ 5-oxidoreductase (phosphorylating) (rxn02373_c0), EC 1.2.1.41
   NADPH + H+ + L-Glutamyl 5-phosphate → L-Glutamate5-semialdehyde + NADP + Phosphate  (cytosol)
   Genes: MCY4354618.1

19. L-Glutamate 5-semialdehyde:NAD+ oxidoreductase (rxn00183_c0), EC 1.2.1.88, 1.5.1.12
   H2O + NAD + L-Glutamate5-semialdehyde → NADH + L-Glutamate + 2 H+  (cytosol)
   Genes: MCY4353641.1

20. Acetyl-CoA:L-glutamate N-acetyltransferase (rxn00192_c0), EC 2.3.1.1
   Acetyl-CoA + L-Glutamate → N-Acetyl-L-glutamate + CoA + H+  (cytosol)
   Genes: MCY4353963.1 or MCY4353797.1 or MCY4355284.1

21. L-Ornithine:2-oxo-acid aminotransferase (rxn00467_c0), EC 2.6.1.13
   L-Glutamate + L-Glutamate5-semialdehyde → 2-Oxoglutarate + Ornithine  (cytosol)

22. L-glutamate 5-semialdehyde dehydratase (spontaneous) (rxn02374_c0)
   L-Glutamate5-semialdehyde → H2O + H+ + 1-Pyrroline-5-carboxylate  (cytosol)

Genes: MCY4355656.1, MCY4353963.1, MCY4353797.1, MCY4355284.1, MCY4354791.1, MCY4353501.1, MCY4354321.1, MCY4354674.1, MCY4355140.1, MCY4354304.1, MCY4354113.1, MCY4353275.1, MCY4354673.1, MCY4354299.1, MCY4354926.1, MCY4353757.1, MCY4354306.1, MCY4354298.1, MCY4353274.1, MCY4354114.1, MCY4354303.1, MCY4354305.1, MCY4354672.1, MCY4354322.1, MCY4355141.1, MCY4355285.1, MCY4354353.1, MCY4355588.1, MCY4353642.1, MCY4353206.1, MCY4355795.1, MCY4353189.1, MCY4355581.1, MCY4353854.1, MCY4353775.1, MCY4353511.1, MCY4355710.1, MCY4354199.1, MCY4354618.1, MCY4353964.1, MCY4353641.1, MCY4353965.1